Pantothenate and CoA biosynthesis in Capnocytophaga sputigena
Subsystem of 1019.50 (emmamglass/Bacterial_Pathogens_GENRE_Database), a genome-scale metabolic model of Capnocytophaga sputigena. It holds 10 reactions and 9 genes.
The model file names no subsystems; reactions are grouped by the subsystem or pathway that their identifiers have in BiGG, VMH, KEGG or MetaCyc, so a group may be only a fragment of its pathway.
Gene identifiers with a prefix, such as col:AM608_00035, appear to be sequence matches in KEGG and can belong to other species.

reaction | equation | compartment | EC | gene rule | PMID
rxn30578_c: 3-CH3-2-OXOBUTANOATE-OH-CH3-XFER-RXN | H2O + 3-Methyl-2-oxobutanoate + 5-10-Methylenetetrahydrofolate ⇌ 2-Dehydropantoate + Tetrahydrofolate | cytosol | 2.1.2.11 | col:AM608_00035 | -
rxn02128_c: ATP:pantothenate 4'-phosphotransferase | Pantetheine + ATP ⇌ Phosphopantetheine + ADP + H+ | cytosol | 2.7.1.33, 2.7.1.34 | cspu:CGC55_10495 | -
rxn06022_c: [Acyl-carrier-protein] 4'-pantetheine-phosphohydrolase | H2O + ACP ⇌ apo-ACP + 2 H+ + Phosphopantetheine | cytosol | 3.1.4.14 | cspu:CGC55_02050 | -
rxn32643_c: Pantetheine-Phosphate Adenylyltransferase | ATP + Phosphopantetheine → PPi + Dephospho-CoA | cytosol | 2.7.7.3 | coc:Coch_1371 | -
rxn33067_c: Dephospho-Coa Kinase | Dephospho-CoA + ATP → ADP + CoA + H+ | cytosol | 2.7.1.24 | cspu:CGC55_11720 or pdt:Prede_1602 | -
rxn06023_c: CoA:apo-[acyl-carrier-protein] pantetheinephosphotransferase | apo-ACP + CoA ⇌ Adenosine 3-5-bisphosphate + ACP | cytosol | 2.7.8.-, 2.7.8.7 | cspu:CGC55_06725 or nci:NCTC10296_00707 | -
rxn12510_c: ATP:pantothenate 4'-phosphotransferase | PAN + ATP ⇌ 4-phosphopantothenate + ADP + H+ | cytosol | 2.7.1.33 | cspu:CGC55_10495 | -
rxn09177_c: (R)-4'-Phosphopantothenate:L-Cysteine Ligase | 4-phosphopantothenate + CTP + L-Cysteine → PPi + CMP + 2 H+ + (R)-4'-Phosphopantothenoyl-L-cysteine | cytosol | 6.3.2.5 | capn:CBG49_12490 | -
rxn03047_c: ATP:pantothenate 4'-phosphotransferase | N-Pantothenoylcysteine + ATP ⇌ (R)-4'-Phosphopantothenoyl-L-cysteine + ADP + H+ | cytosol | 2.7.1.33 | cspu:CGC55_10495 | -
rxn02341_c: N-[(R)-4'-Phosphopantothenoyl]-L-cysteine carboxy-lyase | (R)-4'-Phosphopantothenoyl-L-cysteine + H+ → CO2 + Phosphopantetheine | cytosol | 4.1.1.36 | capn:CBG49_12490 | -